ethylene biosynthesis III (microbes) in Roseicyclus elongatus
Subsystem of Roseibacterium-elongatum (paromita98/RECONSTRUCTION-OF-GENOME-SCALE-METABOLIC-MODEL), a genome-scale metabolic model of Roseicyclus elongatus. It holds 3 reactions.

1. Fe2+:NAD+ oxidoreductase, EC 1.16.1.7
   2 fe3 + NADH -> H+ + 2 Fe2+ + NAD  (cytosol)

2. Superoxide:superoxide oxidoreductase, EC 1.15.1.1
   2 H+ + 2 O2- -> H2O2 + O2  (cytosol)

3. L-methionine:2-oxo-acid aminotransferase, EC 2.6.1.88
   L-Methionine + 2-Oxo acid <-> H+ + 4-methylthio 2-oxobutyrate + L-Amino acid  (cytosol)